A KEGG organism pathway
Organism: Methanobacterium sp. ERen5 (Prokaryotes > Archaea > Methanobacteriota > Methanobacterium)
Projected from a reference pathway through KEGG orthologs, so not all of it need apply to this organism.

Reaction sequence 1 (genes listed for only part of it)
(1) L-Arginine => Agmatine. L-Arginine <=> Agmatine + CO2 (R00566, EC 4.1.1.19). Catalysed by arginine decarboxylase: NKF70_08170.
(2) Agmatine => Putrescine. Agmatine + H2O <=> Putrescine + Urea (R01157, EC 3.5.3.11). Catalysed by agmatinase: speB (NKF70_08160).
(3) New starting compound: S-Adenosyl-L-methionine => S-Adenosylmethioninamine. Reaction R00178. No gene is listed for this step.
(4) S-Adenosylmethioninamine + Putrescine => Spermidine. Reaction R01920. No gene is listed for this step.

Further reactions
  L-erythro-4-Hydroxyglutamate => (4R)-4-Hydroxy-2-oxoglutarate. L-erythro-4-Hydroxyglutamate + 2-Oxoglutarate <=> (4R)-4-Hydroxy-2-oxoglutarate + L-Glutamate (R05052, EC 2.6.1.1). Catalysed by aspartate aminotransferase: NKF70_03085.

Name of this pathway: Arginine and proline metabolism - Methanobacterium sp. ERen5
KEGG pathway meer00330
Class: Metabolism > Amino acid metabolism
